One subsystem of 889201.20 (emmamglass/ProbioticsAndWomensHealth), a genome-scale metabolic model of Streptococcus cristatus ATCC 51100: 5 reactions and 8 genes.
The model file names no subsystems; reactions are grouped by the subsystem or pathway that their identifiers have in BiGG, VMH, KEGG or MetaCyc, so a group may be only a fragment of its pathway.
The model names genes by KEGG entries, such as soi:I872_04625. These are probably homologs, not this organism's own genes.

- 2 Acetyl-CoA ⇌ CoA + Acetoacetyl-CoA in the cytosol. Acetyl-Coa C-Acyltransferase, Putative / 3-Ketoacyl-Coa Thiolase, Putative (EC 2.3.1.9), encoded by soi:I872_04625.
- 1-Alcohol + NAD ⇌ NADH + H+ + RCHO in the cytosol. primary_alcohol:NAD+ oxidoreductase (EC 1.1.1.1, 1.1.1.71), encoded by sgo:SGO_1774 or soi:I872_00255 or soi:I872_03620.
- Glutaryl-CoA + FAD + H+ ⇌ FADH2 + CO2 + Crotonyl-CoA in the cytosol. Glutaryl-CoA:(acceptor) 2,3-oxidoreductase (decarboxylating) (EC 1.3.99.7), encoded by soi:I872_04635.
- Crotonyl-CoA + H2O ⇌ (S)-3-Hydroxybutyryl-CoA in the cytosol. Probable Enoyl-Coa Hydratase/Isomerase (EC 4.2.1.-, 4.2.1.17, 4.2.1.55), encoded by soi:I872_04620 or dex:HWD60_13890.
- FAD + Butyryl-CoA ⇌ Crotonyl-CoA + FADH2 in the cytosol. Butanoyl-CoA:oxygen 2-oxidoreductase (EC 1.3.3.6, 1.3.8.1, 1.3.99.-), encoded by jpo:G7058_07200.

Subsystem: Fatty Acid Degradation